Cardiolipin Biosynthesis CL(12:0/i-13:0/i-14:0/i-22:0) (SMP0267794)

Organism: Mus musculus
Category: Metabolite Pathway / Metabolic

Description
Cardiolipin (CL) is an important component of the inner mitochondrial membrane where it constitutes about 20% of the total lipid composition. It is essential for the optimal function of numerous enzymes that are involved in mitochondrial energy metabolism (Wikipedia). Cardiolipin biosynthesis occurs mainly in the mitochondria, but there also exists an alternative synthesis route for CDP-diacylglycerol that takes place in the endoplasmic reticulum. This second route may supplement this pathway. All membrane-localized enzymes are coloured dark green in the image. First, dihydroxyacetone phosphate (or glycerone phosphate) from glycolysis is used by the cytosolic enzyme glycerol-3-phosphate dehydrogenase [NAD(+)] to synthesize sn-glycerol 3-phosphate. Second, the mitochondrial outer membrane enzyme glycerol-3-phosphate acyltransferase esterifies an acyl-group to the sn-1 position of sn-glycerol 3-phosphate to form 1-acyl-sn-glycerol 3-phosphate (lysophosphatidic acid or LPA). Third, the enzyme 1-acyl-sn-glycerol-3-phosphate acyltransferase converts LPA into phosphatidic acid (PA or 1,2-diacyl-sn-glycerol 3-phosphate) by esterifying an acyl-group to the sn-2 position of the glycerol backbone. PA is then transferred to the inner mitochondrial membrane to continue cardiolipin synthesis. Fourth, magnesium-dependent phosphatidate cytidylyltransferase catalyzes the conversion of PA into CDP-diacylglycerol. Fifth, CDP-diacylglycerol--glycerol-3-phosphate 3-phosphatidyltransferase synthesizes phosphatidylglycerophosphate (PGP). Sixth, phosphatidylglycerophosphatase and protein-tyrosine phosphatase dephosphorylates PGP to form phosphatidylglycerol (PG). Last, cardiolipin synthase catalyzes the synthesis of cardiolipin by transferring a phosphatidyl group from a second CDP-diacylglycerol to PG. It requires a divalent metal cation cofactor.

References
PMID 3027100, PMID 3755721, PMID 3015943, PMID 1721057, PMID 16682971, PMID 16141072